One subsystem of Lactobacillus plantarum strain P14 (Tjmoutinho/Lactobacillus), a genome-scale metabolic model of Lactiplantibacillus plantarum: 3 reactions and 3 genes.
The model file names no subsystems; reactions are grouped by the subsystem or pathway that their identifiers have in BiGG, VMH, KEGG or MetaCyc, so a group may be only a fragment of its pathway.

- CTP + Ciliatine <=> PPi + H+ + CMPciliatine in the cytosol. CTP:ethanolamine-phosphate cytidylyltransferase (EC 2.7.7.14), encoded by 1590_._351_._peg_._219.
- Pyruvate + Ciliatine <=> L-Alanine + Phosphonoacetaldehyde in the cytosol. (2-Aminoethyl)phosphonate:pyruvate aminotransferase (EC 2.6.1.37), encoded by 1590_._351_._peg_._2880.
- H2O + Phosphonoacetaldehyde => Phosphate + H+ + Acetaldehyde in the cytosol. 2-Phosphonoacetaldehyde phosphonohydrolase (EC 3.11.1.1), encoded by 1590_._351_._peg_._2879.

Subsystem: Phosphonate and phosphinate metabolism